Reactions with no subsystem in Escherichia coli str. K-12 substr. MG1655 (part 2 of 2)
Subsystem of KBase model GCF_000005845.2, a genome-scale metabolic model of Escherichia coli str. K-12 substr. MG1655. It holds 220 reactions and 182 genes.

reaction | equation | compartment | EC | gene rule | PMID
6-methyl-3-hydroxy-octanoyl-ACP hydro-lyase | 6-methyl-3-hydroxy-octanoyl-ACP => H2O + 6-methyl-trans-oct-2-enoyl-ACP | cytosol | 4.2.1.0 | - | -
6-methyl-trans-oct-2-enoyl-ACP:NAD+ oxidoreductase (A-specific) | NADH + H+ + 6-methyl-trans-oct-2-enoyl-ACP => NAD + 6-methyl-octanoyl-ACP | cytosol | 1.3.1.0 | fabI [b1288] | -
6-methyl-octanoyl-ACP:malonyl-[acyl-carrier-protein] C-acyltransferase (decarboxylating) | Malonyl-acyl-carrierprotein- + 6-methyl-octanoyl-ACP => CO2 + ACP + 8-methyl-3-oxo-decanoyl-ACP | cytosol | 2.3.1.0 | fabH [b1091] and fabF [b1095] | -
8-methyl-3-oxo-decanoyl-ACP:NADP+ oxidoreductase | NADPH + H+ + 8-methyl-3-oxo-decanoyl-ACP <=> NADP + 8-methyl-3-hydroxy-decanoyl-ACP | cytosol | 1.1.1.0 | fabG [b1093] | -
8-methyl-3-hydroxy-decanoyl-ACP hydro-lyase | 8-methyl-3-hydroxy-decanoyl-ACP => H2O + 8-methyl-trans-dec-2-enoyl-ACP | cytosol | 4.2.1.0 | - | -
8-methyl-trans-dec-2-enoyl-ACP:NAD+ oxidoreductase (A-specific) | NADH + H+ + 8-methyl-trans-dec-2-enoyl-ACP => NAD + 8-methyl-decanoyl-ACP | cytosol | 1.3.1.0 | fabI [b1288] | -
8-methyl-decanoyl-ACP:malonyl-[acyl-carrier-protein] C-acyltransferase (decarboxylating) | Malonyl-acyl-carrierprotein- + 8-methyl-decanoyl-ACP => CO2 + ACP + 10-methyl-3-oxo-dodecanoyl-ACP | cytosol | 2.3.1.0 | fabH [b1091] and fabF [b1095] | -
10-methyl-3-oxo-dodecanoyl-ACP:NADP+ oxidoreductase | NADPH + H+ + 10-methyl-3-oxo-dodecanoyl-ACP <=> NADP + 10-methyl-3-hydroxy-dodecanoyl-ACP | cytosol | 1.1.1.0 | fabG [b1093] | -
10-methyl-3-hydroxy-dodecanoyl-ACP hydro-lyase | 10-methyl-3-hydroxy-dodecanoyl-ACP => H2O + 10-methyl-trans-dodec-2-enoyl-ACP | cytosol | 4.2.1.0 | - | -
10-methyl-trans-dodec-2-enoyl-ACP:NAD+ oxidoreductase (A-specific) | NADH + H+ + 10-methyl-trans-dodec-2-enoyl-ACP => NAD + 10-methyl-dodecanoyl-ACP | cytosol | 1.3.1.0 | fabI [b1288] | -
10-methyl-dodecanoyl-ACP:malonyl-[acyl-carrier-protein] C-acyltransferase (decarboxylating) | Malonyl-acyl-carrierprotein- + 10-methyl-dodecanoyl-ACP => CO2 + ACP + 12-methyl-3-oxo-tetra-decanoyl-ACP | cytosol | 2.3.1.0 | fabH [b1091] and fabF [b1095] | -
12-methyl-3-oxo-tetra-decanoyl-ACP:NADP+ oxidoreductase | NADPH + H+ + 12-methyl-3-oxo-tetra-decanoyl-ACP <=> NADP + 12-methyl-3-hydroxy-tetra-decanoyl-ACP | cytosol | 1.1.1.0 | fabG [b1093] | -
12-methyl-3-hydroxy-tetra-decanoyl-ACP hydro-lyase | 12-methyl-3-hydroxy-tetra-decanoyl-ACP => H2O + 12-methyl-trans-tetra-dec-2-enoyl-ACP | cytosol | 4.2.1.0 | - | -
12-methyl-trans-tetra-dec-2-enoyl-ACP:NAD+ oxidoreductase (A-specific) | NADH + H+ + 12-methyl-trans-tetra-dec-2-enoyl-ACP => NAD + 12-methyl-tetra-decanoyl-ACP | cytosol | 1.3.1.0 | fabI [b1288] | -
12-methyl-tetra-decanoyl-ACP:malonyl-[acyl-carrier-protein] C-acyltransferase (decarboxylating) | Malonyl-acyl-carrierprotein- + 12-methyl-tetra-decanoyl-ACP => CO2 + ACP + 14-methyl-3-oxo-hexa-decanoyl-ACP | cytosol | 2.3.1.0 | fabH [b1091] and fabF [b1095] | -
14-methyl-3-oxo-hexa-decanoyl-ACP:NADP+ oxidoreductase | NADPH + H+ + 14-methyl-3-oxo-hexa-decanoyl-ACP <=> NADP + 14-methyl-3-hydroxy-hexa-decanoyl-ACP | cytosol | 1.1.1.0 | fabG [b1093] | -
14-methyl-3-hydroxy-hexa-decanoyl-ACP hydro-lyase | 14-methyl-3-hydroxy-hexa-decanoyl-ACP => H2O + 14-methyl-trans-hexa-dec-2-enoyl-ACP | cytosol | 4.2.1.0 | - | -
14-methyl-trans-hexa-dec-2-enoyl-ACP:NAD+ oxidoreductase (A-specific) | NADH + H+ + 14-methyl-trans-hexa-dec-2-enoyl-ACP => NAD + 14-methyl-hexa-decanoyl-ACP | cytosol | 1.3.1.0 | fabI [b1288] | -
anteisoheptadecanoyl-lipoteichoic acid synthesis (n=24), linked, N-acetylglucosamine substituted | 24 UDP-N-acetylglucosamine + Anteisoheptadecanoyllipoteichoic acid (n=24), linked, unsubstituted <=> 24 UDP + Anteisoheptadecanoyllipoteichoic acid (n=24), linked, N-acetyl-D-glucosamine | cytosol | 2.7.8.- | wecA [b3784] | -
citrate hydroxymutase | Citrate <=> Isocitrate | cytosol | 4.2.1.3 | acnA [b1276] and acnB [b0118] | -
carbamate hydro-lyase | H2O + Cyanate => Carbamate | cytosol | 4.2.1.104 | cynS [b0340] | -
DNA replication | => DNA replication | cytosol | - | parE [b3030] and priA [b3935] and gyrB [b3699] and parC [b3019] and holA [b0640] and dnaG [b3066] and holB [b1099] and ligA [b2411] and ssb [b4059] and uvrD [b3813] and dnaE [b0184] and dnaX [b0470] and dnaA [b3702] and topA [b1274] and dnaN [b3701] and gyrA [b2231] | -
rxn12008 | Isopentenyldiphosphate + all-trans-Heptaprenyl diphosphate => PPi + H+ + Farnesylfarnesylgeraniol | cytosol | 2.5.1.- | ispB [b3187] | -
aminopeptidase | H2O + gly-asp-L <=> Glycine + L-Aspartate | cytosol | 3.4.13.18 | map [b0168] or pepA [b4260] or ypdF [b2385] or pepN [b0932] or pepD [b0237] or iaaA [b0828] or pepB [b2523] or (iaaA [b0828] and iadA [b4328]) | -
Gly-Phe aminopeptidase | H2O + Gly-Phe <=> Glycine + L-Phenylalanine | cytosol | 3.4.11.2 | map [b0168] or pepA [b4260] or ypdF [b2385] or pepN [b0932] or pepD [b0237] or iaaA [b0828] or pepB [b2523] or (iaaA [b0828] and iadA [b4328]) | -
aminopeptidase | H2O + L-alanylglycine <=> Glycine + L-Alanine | cytosol | 3.4.13.18 | map [b0168] or pepA [b4260] or ypdF [b2385] or pepN [b0932] or pepD [b0237] or iaaA [b0828] or pepB [b2523] or (iadA [b4328] and iaaA [b0828]) | -
Gly-Try aminopeptidase | H2O + Gly-Tyr <=> Glycine + L-Tyrosine | cytosol | 3.4.11.2 | map [b0168] or pepA [b4260] or ypdF [b2385] or pepN [b0932] or pepD [b0237] or iaaA [b0828] or pepB [b2523] or (iaaA [b0828] and iadA [b4328]) | -
aminopeptidase | H2O + Gly-Gln <=> Glycine + L-Glutamine | cytosol | 3.4.13.18 | map [b0168] or pepA [b4260] or ypdF [b2385] or pepN [b0932] or pepD [b0237] or iaaA [b0828] or pepB [b2523] or (iadA [b4328] and iaaA [b0828]) | -
Gly-Cys aminopeptidase | H2O + Gly-Cys <=> Glycine + L-Cysteine | cytosol | 3.4.11.2 | map [b0168] or pepA [b4260] or ypdF [b2385] or pepN [b0932] or pepD [b0237] or iaaA [b0828] or pepB [b2523] or (iaaA [b0828] and iadA [b4328]) | -
methionyl aminopeptidase | H2O + gly-glu-L <=> L-Glutamate + Glycine | cytosol | - | map [b0168] or pepA [b4260] or ypdF [b2385] or pepN [b0932] or pepD [b0237] or iaaA [b0828] or pepB [b2523] or (iadA [b4328] and iaaA [b0828]) | -
10-Formyltetrahydrofolate:L-glutamate ligase (ADP-forming) | ATP + L-Glutamate + 10-Formyltetrahydrofolate => ADP + Phosphate + H+ + 10-Formyl-THF-L-glutamate | cytosol | 6.3.2.12, 6.3.2.17 | folC [b2315] | -
methionyl aminopeptidase | H2O + ala-L-glu-L <=> L-Glutamate + L-Alanine | cytosol | - | map [b0168] or pepA [b4260] or ypdF [b2385] or pepN [b0932] or pepD [b0237] or iaaA [b0828] or pepB [b2523] or (iaaA [b0828] and iadA [b4328]) | -
4-Hydroxy-L-glutamate:2-oxoglutarate aminotransferase | 2-Oxoglutarate + 4-Hydroxy-L-glutamate <=> L-Glutamate + 4-Hydroxy-2-oxoglutarate | cytosol | 2.6.1.23 | aspC [b0928] | -
gamma-glutamyltranspeptidase family protein | L-Glutamate + H+ + L-3-Cyanoalanine => H2O + CO2 + gamma-Glutamyl-3-aminopropiononitrile | cytosol | 2.3.2.2 | ggt [b3447] | -
methionyl aminopeptidase | H2O + ala-L-Thr-L <=> L-Alanine + L-Threonine | cytosol | - | map [b0168] or pepA [b4260] or ypdF [b2385] or pepN [b0932] or pepD [b0237] or iaaA [b0828] or pepB [b2523] or (iadA [b4328] and iaaA [b0828]) | -
aminopeptidase | H2O + Ala-Gln <=> L-Alanine + L-Glutamine | cytosol | 3.4.13.18 | map [b0168] or pepA [b4260] or ypdF [b2385] or pepN [b0932] or pepD [b0237] or iaaA [b0828] or pepB [b2523] or (iaaA [b0828] and iadA [b4328]) | -
aminopeptidase | H2O + ala-L-asp-L <=> L-Alanine + L-Aspartate | cytosol | 3.4.13.18 | map [b0168] or pepA [b4260] or ypdF [b2385] or pepN [b0932] or pepD [b0237] or iaaA [b0828] or pepB [b2523] or (iadA [b4328] and iaaA [b0828]) | -
aminopeptidase | H2O + Ala-His <=> L-Alanine + L-Histidine | cytosol | 3.4.13.18 | map [b0168] or pepA [b4260] or ypdF [b2385] or pepN [b0932] or pepD [b0237] or iaaA [b0828] or pepB [b2523] or (iaaA [b0828] and iadA [b4328]) | -
methionyl aminopeptidase | H2O + H+ + met-L-ala-L <=> L-Alanine + L-Methionine | cytosol | - | map [b0168] or pepA [b4260] or ypdF [b2385] or pepN [b0932] or pepD [b0237] or iaaA [b0828] or pepB [b2523] or (iaaA [b0828] and iadA [b4328]) | -
aminopeptidase | H2O + Gly-Met <=> Glycine + L-Methionine | cytosol | 3.4.13.18 | map [b0168] or pepA [b4260] or ypdF [b2385] or pepN [b0932] or pepD [b0237] or iaaA [b0828] or pepB [b2523] or (iaaA [b0828] and iadA [b4328]) | -
Gly-Leu aminopeptidase | H2O + Gly-Leu <=> Glycine + L-Leucine | cytosol | 3.4.11.2 | map [b0168] or pepA [b4260] or ypdF [b2385] or pepN [b0932] or pepD [b0237] or iaaA [b0828] or pepB [b2523] or (iaaA [b0828] and iadA [b4328]) | -
methionyl aminopeptidase | H2O + gly-asn-L <=> Glycine + L-Asparagine | cytosol | - | map [b0168] or pepA [b4260] or ypdF [b2385] or pepN [b0932] or pepD [b0237] or iaaA [b0828] or pepB [b2523] or (iadA [b4328] and iaaA [b0828]) | -
NAD kinase (dTTP) | NAD + TTP <=> NADP + H+ + dTDP | cytosol | 2.7.1.23 | nadK [b2615] | -
palmitoyl-lipoteichoic acid synthesis (n=24), linked, N-acetylglucosamine substituted | 24 UDP-N-acetylglucosamine + Palmitoyllipoteichoic acid (n=24), linked, unsubstituted <=> 24 UDP + Palmitoyllipoteichoic acid (n=24), linked, N-acetyl-D-glucosamine | cytosol | 2.7.8.- | wecA [b3784] | -
methionyl aminopeptidase | H2O + gly-pro-L => Glycine + L-Proline | cytosol | - | map [b0168] or pepA [b4260] or ypdF [b2385] or pepN [b0932] or pepD [b0237] or iaaA [b0828] or pepB [b2523] or (iaaA [b0828] and iadA [b4328]) | -
(S)-2-methylbutanoyl-CoA:oxygen 2,3-oxidoreductase | O2 + 2 2-Methylbutyryl-CoA <=> 2 H2O + 2 Tiglyl-CoA | cytosol | 1.3.99.2 | fadE [b0221] | -
FACOAL150(anteiso) | ATP + CoA + fa4 => PPi + AMP + fa4coa | cytosol | 6.2.1.3 | fadD [b1805] | -
pyruvate ferredoxin oxidoreductase | CO2 + Acetyl-CoA + H+ + Reducedferredoxin <=> CoA + Pyruvate + Oxidizedferredoxin | cytosol | 1.2.7.1 | ydbK [b1378] | -
2-Acetolactate pyruvate-lyase (carboxylating) | TPP + ALCTT <=> Pyruvate + 2-Hydroxyethyl-ThPP | cytosol | 2.2.1.6 | ilvH [b0078] and ilvB [b3671] and ilvM [b3769] and ilvI [b0077] and ilvN [b3670] | -
(S)-2-Aceto-2-hydroxybutanoate pyruvate-lyase (carboxylating) | 2-Oxobutyrate + 2-Hydroxyethyl-ThPP <=> TPP + 2-Aceto-2-hydroxybutanoate | cytosol | 2.2.1.6 | ilvH [b0078] and ilvB [b3671] and ilvM [b3769] and ilvI [b0077] and ilvN [b3670] | -
anteisopentadecanoyl-lipoteichoic acid synthesis (n=24), linked, N-acetylglucosamine substituted | 24 UDP-N-acetylglucosamine + Anteisopentadecanoyllipoteichoic acid (n=24), linked, unsubstituted <=> 24 UDP + Anteisopentadecanoyllipoteichoic acid (n=24), linked, N-acetyl-D-glucosamine | cytosol | 2.7.8.- | wecA [b3784] | -
NCAIR synthetase and NCAIR mutase | ATP + H2CO3 + AIR => ADP + Phosphate + H+ + 5'-Phosphoribosyl-4-carboxy-5-aminoimidazole | cytosol | - | purE [b0523] and purK [b0522] | -
FMN-dependent monooxygenase (hexanesulfonate) | O2 + FMNH2 + hexanesulfonate => H2O + FMN + H+ + Sulfite + hexanal | cytosol | - | ssuD [b0935] | -
14-methyl-trans-pentadec-2-enoyl-ACP:NAD+ oxidoreductase (A-specific) | NADH + H+ + 14-methyl-trans-pentadec-2-enoyl-ACP => NAD + 14-methyl-pentadecanoyl-ACP | cytosol | 1.3.1.0 | fabI [b1288] | -
4-amino-5-hydroxymethyl-2-methylpyrimidine synthetase | H2O + AIR <=> 0.5 O2 + Phosphate + H+ + Glycolaldehyde + Toxopyrimidine | cytosol | - | thiC [b3994] | -
Acetyl-CoA:carbon-dioxide ligase (ADP-forming) | Acetyl-CoA + Carboxybiotin-carboxyl-carrier protein => Malonyl-CoA + Holo-[carboxylase] | cytosol | 6.4.1.2 | accD [b2316] and accA [b0185] | -
10-methyl-trans-undec-2-enoyl-ACP:NAD+ oxidoreductase (A-specific) | NADH + H+ + 10-methyl-trans-undec-2-enoyl-ACP => NAD + 10-methyl-undecanoyl-ACP | cytosol | 1.3.1.0 | fabI [b1288] | -
10-methyl-undecanoyl-ACP:malonyl-[acyl-carrier-protein] C-acyltransferase (decarboxylating) | Malonyl-acyl-carrierprotein- + 10-methyl-undecanoyl-ACP => CO2 + ACP + 12-methyl-3-oxo-tridecanoyl-ACP | cytosol | 2.3.1.0 | fabH [b1091] and fabF [b1095] | -
12-methyl-3-oxo-tridecanoyl-ACP:NADP+ oxidoreductase | NADPH + H+ + 12-methyl-3-oxo-tridecanoyl-ACP <=> NADP + 12-methyl-3-hydroxy-tridecanoyl-ACP | cytosol | 1.1.1.0 | fabG [b1093] | -
6-methyl-trans-hept-2-enoyl-ACP:NAD+ oxidoreductase (A-specific) | NADH + H+ + 6-methyl-trans-hept-2-enoyl-ACP => NAD + 6-methyl-heptanoyl-ACP | cytosol | 1.3.1.0 | fabI [b1288] | -
6-methyl-heptanoyl-ACP:malonyl-[acyl-carrier-protein] C-acyltransferase (decarboxylating) | Malonyl-acyl-carrierprotein- + 6-methyl-heptanoyl-ACP => CO2 + ACP + 8-methyl-3-oxo-nonanoyl-ACP | cytosol | 2.3.1.0 | fabH [b1091] and fabF [b1095] | -
8-methyl-3-oxo-nonanoyl-ACP:NADP+ oxidoreductase | NADPH + H+ + 8-methyl-3-oxo-nonanoyl-ACP <=> NADP + 8-methyl-3-hydroxy-nonanoyl-ACP | cytosol | 1.1.1.0 | fabG [b1093] | -
guanylate kinase (GMP:dATP) | H+ + dATP + GMP <=> GDP + dADP | cytosol | - | phnN [b4094] and gmk [b3648] | -
RNA transcription | => RNA transcription | cytosol | - | mnmC [b2324] and rnpA [b3704] and rpoB [b3987] and nusA [b3169] and cca [b3056] and trmD [b2607] and rpoD [b3067] and rpoA [b3295] and rpoC [b3988] and rnc [b2567] | -
aminopeptidase | H2O + Ala-Leu => L-Alanine + L-Leucine | cytosol | 3.4.13.18 | map [b0168] or pepA [b4260] or ypdF [b2385] or pepN [b0932] or pepD [b0237] or iaaA [b0828] or pepB [b2523] or (iaaA [b0828] and iadA [b4328]) | -
FACOAL170(anteiso) | ATP + CoA + fa12 => PPi + AMP + fa12coa | cytosol | 6.2.1.3 | fadD [b1805] | -
2-octaprenyl-6-methoxyphenol hydroxylase | O2 + 2-Octaprenyl-6-methoxyphenol => H2O + 2-Octaprenyl-6-methoxy-1,4-benzoquinone | cytosol | - | ubiH [b2907] | -
Protein biosynthesis | => Protein biosynthesis | cytosol | - | rpmH [b3703] and rplF [b3305] and ykgM [b0296] and thrS [b1719] and rpsB [b0169] and rpsQ [b3311] and ykgO [b4506] and rplN [b3310] and rplJ [b3985] and lysU [b4129] and rpsG [b3341] and rplU [b3186] and rpmC [b3312] and aspS [b1866] and trpS [b3384] and rplL [b3986] and glyQ [b3560] and rpsT [b0023] and rplC [b3320] and asnS [b0930] and rpsI [b3230] and rplT [b1716] and alaS [b2697] and rplX [b3309] and pheS [b1714] and rpmB [b3637] and rplA [b3984] and rpsR [b4202] and rplD [b3319] and valS [b4258] and lysS [b2890] and rplR [b3304] and rplW [b3318] and rplE [b3308] and rplM [b3231] and rpsF [b4200] and pheT [b1713] and tilS [b0188] and tyrS [b1637] and glyS [b3559] and rpsE [b3303] and rplB [b3317] and rpmI [b1717] and rpmJ [b3299] and rpsO [b3165] and hisS [b2514] and rplV [b3315] and rpsS [b3316] and metG [b2114] and rpsU [b3065] and rplP [b3313] and rpmA [b3185] and rplQ [b3294] and rpsH [b3306] and rpsK [b3297] and cysS [b0526] and rpsJ [b3321] and rpmD [b3302] and fmt [b3288] and rpsD [b3296] and leuS [b0642] and rpsP [b2609] and rpsC [b3314] and rpsL [b3342] and gltX [b2400] and rplO [b3301] and rpmF [b1089] and rpmG [b3636] and serS [b0893] and rpsM [b3298] and rpmE [b3936] and argS [b1876] and rpsN [b3307] and rplS [b2606] and rplI [b4203] and ileS [b0026] | -
dTDP-4-amino-4,6-dideoxy-D-glucose acetyltransferase | Acetyl-CoA + dTDP-4-amino-4,6-dideoxy-D-glucose => CoA + H+ + dTDP-4-acetamido-4,6-dideoxy-D-galactose | cytosol | - | rffC [b3790] | -
Adenosine 3',5'-bisphosphate 3'-phosphohydrolase | H2O + Adenosine 3-5-bisphosphate => Phosphate + AMP | cytosol | 3.1.3.7 | cysQ [b4214] | -
FMNH2-dependent monooxygenase (butanesulfonate) | O2 + FMNH2 + butanesulfonate => H2O + FMN + H+ + Sulfite + Butanal | cytosol | 1.14.14.5 | ssuD [b0935] | -
citrate oxaloacetate-lyase (forming acetate from the pro-S carboxymethyl group of citrate) | Citrate <=> Acetate + Oxaloacetate | cytosol | 4.1.3.6 | citE [b0616] or citF [b0615] or citD [b0617] | -
2-Acetolactate methylmutase | ALCTT <=> 2-Oxo-3-hydroxyisovalerate | cytosol | 5.4.99.3 | ilvC [b3774] | -
3-Oxooctodecanoyl-ACP:malonyl-[acyl-carrier-protein] C-acyltransferase (decarboxylating) | hexadecanoyl-acp + Malonyl-acyl-carrierprotein- => CO2 + ACP + 3-Oxooctodecanoyl-ACP | cytosol | 2.3.1.0 | fabH [b1091] and fabF [b1095] | -
3-Hydroxyoctodecanoyl-ACP:NADP+ oxidoreductase | NADPH + H+ + 3-Oxooctodecanoyl-ACP <=> NADP + 3-Hydroxyoctodecanoyl-ACP | cytosol | 1.1.1.0 | fabG [b1093] | -
isopentadecanoyl-lipoteichoic acid synthesis (n=24), linked, N-acetylglucosamine substituted | 24 UDP-N-acetylglucosamine + Isopentadecanoyllipoteichoic acid (n=24), linked, unsubstituted <=> 24 UDP + Isopentadecanoyllipoteichoic acid (n=24), linked, N-acetyl-D-glucosamine | cytosol | 2.7.8.- | wecA [b3784] | -
rxn04132 | H2O + 5-Hydroxyisourate => CO2 + H+ + (R)-Allantoin | cytosol | - | - | -
D-mannose-6-phosphate aldose-ketose-isomerase | D-mannose-6-phosphate <=> D-fructose-6-phosphate | cytosol | 5.3.1.8 | manA [b1613] and cpsB [b2049] | -
D-glucose-6-phosphate aldose-ketose-isomerase | D-glucose-6-phosphate <=> D-fructose-6-phosphate | cytosol | 5.3.1.9 | pgi [b4025] | -
isoheptadecanoyl-lipoteichoic acid synthesis (n=24), linked, N-acetylglucosamine substituted | 24 UDP-N-acetylglucosamine + Isoheptadecanoyllipoteichoic acid (n=24), linked, unsubstituted <=> 24 UDP + Isoheptadecanoyllipoteichoic acid (n=24), linked, N-acetyl-D-glucosamine | cytosol | 2.7.8.- | wecA [b3784] | -
FACOAL140(ISO) | ATP + CoA + fa1 => PPi + AMP + fa1coa | cytosol | 6.2.1.3 | fadD [b1805] | -
4-methyl-trans-pent-2-enoyl-ACP:NAD+ oxidoreductase (A-specific) | NADH + H+ + 4-methyl-trans-pent-2-enoyl-ACP => NAD + 4-methyl-pentanoyl-ACP | cytosol | 1.3.1.0 | fabI [b1288] | -
4-methyl-pentanoyl-ACP:malonyl-[acyl-carrier-protein] C-acyltransferase (decarboxylating) | Malonyl-acyl-carrierprotein- + 4-methyl-pentanoyl-ACP => CO2 + ACP + 6-methyl-3-oxo-heptanoyl-ACP | cytosol | 2.3.1.0 | fabH [b1091] and fabF [b1095] | -
6-methyl-3-oxo-heptanoyl-ACP:NADP+ oxidoreductase | NADPH + H+ + 6-methyl-3-oxo-heptanoyl-ACP <=> NADP + 6-methyl-3-hydroxy-heptanoyl-ACP | cytosol | 1.1.1.0 | fabG [b1093] | -
12-methyl-trans-tridec-2-enoyl-ACP:NAD+ oxidoreductase (A-specific) | NADH + H+ + 12-methyl-trans-tridec-2-enoyl-ACP => NAD + 12-methyl-tridecanoyl-ACP | cytosol | 1.3.1.0 | fabI [b1288] | -
12-methyl-tridecanoyl-ACP:malonyl-[acyl-carrier-protein] C-acyltransferase (decarboxylating) | Malonyl-acyl-carrierprotein- + 12-methyl-tridecanoyl-ACP => CO2 + ACP + 14-methyl-3-oxo-pentadecanoyl-ACP | cytosol | 2.3.1.0 | fabH [b1091] and fabF [b1095] | -
14-methyl-3-oxo-pentadecanoyl-ACP:NADP+ oxidoreductase | NADPH + H+ + 14-methyl-3-oxo-pentadecanoyl-ACP <=> NADP + 14-methyl-3-hydroxy-pentadecanoyl-ACP | cytosol | 1.1.1.0 | fabG [b1093] | -
Glycerone phosphate phosphohydrolase (alkaline optimum) | H2O + Glycerone-phosphate => Phosphate + Glycerone | cytosol | 3.1.3.1, 3.1.3.2 | phoA [b0383] | -
glycerol-3-phosphate: acyl-coa acyltransferase (16:0) | H+ + Glycerol-3-phosphate + Palmitoyl-CoA => CoA + 1-hexadecanoyl-sn-glycerol 3-phosphate | cytosol | 2.3.1.15 | plsB [b4041] or (plsX [b1090] and plsY [b3059]) | -
palmitoyl-1-acylglycerol-3-phosphate O-acyltransferase | Palmitoyl-CoA + 1-hexadecanoyl-sn-glycerol 3-phosphate => CoA + 1,2-dihexadecanoyl-sn-glycerol 3-phosphate | cytosol | 2.3.1.51 | plsC [b3018] | -
FACOAL170(ISO) | ATP + CoA + fa11 => PPi + AMP + fa11coa | cytosol | 6.2.1.3 | fadD [b1805] | -
stearoyl-lipoteichoic acid synthesis (n=24), linked, N-acetylglucosamine substituted | 24 UDP-N-acetylglucosamine + Stearoyllipoteichoic acid (n=24), linked, unsubstituted <=> 24 UDP + Stearoyllipoteichoic acid (n=24), linked, N-acetyl-D-glucosamine | cytosol | 2.7.8.- | wecA [b3784] | -
FACOAL150(ISO) | ATP + CoA + fa3 => PPi + AMP + fa3coa | cytosol | 6.2.1.3 | fadD [b1805] | -
Dihydrolipoamide:NAD+ oxidoreductase | NAD + Dihydrolipoamide <=> NADH + H+ + Lipoamide | cytosol | 1.8.1.4 | lpd [b0116] or lpd [b0116] or rclA [b0304] | -
isohexadecanoyl-lipoteichoic acid synthesis (n=24), linked, N-acetylglucosamine substituted | 24 UDP-N-acetylglucosamine + Isohexadecanoyllipoteichoic acid (n=24), linked, unsubstituted <=> 24 UDP + Isohexadecanoyllipoteichoic acid (n=24), linked, N-acetyl-D-glucosamine | cytosol | 2.7.8.- | wecA [b3784] | -
6-phospho-beta-D-glucosyl-(1->4)-D-glucose 6-phosphoglucohydrolase | H2O + cellobiose 6-phoshate => D-Glucose + D-glucose-6-phosphate | cytosol | 3.2.1.86 | bglA [b2901] and bglB [b3721] | -
D-glucose aldose-ketose-isomerase | D-Glucose <=> D-Fructose | cytosol | 5.3.1.5 | xylA [b3565] | -
8-methyl-trans-non-2-enoyl-ACP:NAD+ oxidoreductase (A-specific) | NADH + H+ + 8-methyl-trans-non-2-enoyl-ACP => NAD + 8-methyl-nonanoyl-ACP | cytosol | 1.3.1.0 | fabI [b1288] | -
8-methyl-nonanoyl-ACP:malonyl-[acyl-carrier-protein] C-acyltransferase (decarboxylating) | Malonyl-acyl-carrierprotein- + 8-methyl-nonanoyl-ACP => CO2 + ACP + 10-methyl-3-oxo-undecanoyl-ACP | cytosol | 2.3.1.0 | fabH [b1091] and fabF [b1095] | -
10-methyl-3-oxo-undecanoyl-ACP:NADP+ oxidoreductase | NADPH + H+ + 10-methyl-3-oxo-undecanoyl-ACP <=> NADP + 10-methyl-3-hydroxy-undecanoyl-ACP | cytosol | 1.1.1.0 | fabG [b1093] | -
1,4-alpha-glucan-branching enzyme | Phosphate + Glycogen <=> Glucose-1-phosphate + glycogen(n-1) | cytosol | - | malP [b3417] or glgP [b3428] | -
rxn04133 | H2O + 5-Hydroxyisourate => CO2 + H+ + Allantoin | cytosol | - | - | -
Allantoin amidohydrolase | H2O + Allantoin <=> Allantoate | cytosol | 3.5.2.5 | allB [b0512] | -
Acetamide amidohydrolase | H2O + Acetamide => NH3 + Acetate | cytosol | 3.5.1.4 | yafV [b0219] | -
myristoyl-lipoteichoic acid synthesis (n=24), linked, N-acetylglucosamine substituted | 24 UDP-N-acetylglucosamine + Myristoyllipoteichoic acid (n=24), linked, unsubstituted <=> 24 UDP + Myristoyllipoteichoic acid (n=24), linked, N-acetyl-D-glucosamine | cytosol | 2.7.8.- | wecA [b3784] | -
protein-dithiol:NADP+ oxidoreductase | NADP + Protein dithiol <=> NADPH + H+ + Protein disulfide | cytosol | 1.8.1.8 | dsbD [b4136] | -
Cystathionine L-homocysteine-lyase (deaminating) | H2O + Cystathionine => NH3 + Pyruvate + Homocysteine | cytosol | 4.4.1.8 | metC [b3008] | -
trans-Octodec-2-enoyl-ACP:NAD+ oxidoreductase (A-specific) | NADH + H+ + trans-Octodec-2-enoyl-ACP => NAD + Octodecanoyl-ACP | cytosol | 1.3.1.0 | fabI [b1288] | -
2-Methylpropanoyl-CoA:oxygen 2,3-oxidoreductase | O2 + 2 Isobutyryl-CoA => 2 H2O + 2 Methacrylyl-CoA | cytosol | 1.3.99.2 | fadE [b0221] | -
isotetradecanoyl-lipoteichoic acid synthesis (n=24), linked, N-acetylglucosamine substituted | 24 UDP-N-acetylglucosamine + Isotetradecanoyllipoteichoic acid (n=24), linked, unsubstituted <=> 24 UDP + Isotetradecanoyllipoteichoic acid (n=24), linked, N-acetyl-D-glucosamine | cytosol | 2.7.8.- | wecA [b3784] | -
S-Adenosyl-L-methionine hydrolase | H+ + 5-Methylthioadenosine + L-Homoserine => H2O + S-Adenosyl-L-methionine | cytosol | 3.3.1.2 | - | -
Methyltransferase | S-Adenosyl-L-methionine + Tetrahydropteroyltri-L-glutamate => S-Adenosyl-homocysteine + H+ + 5-Methyltetrahydropteroyltri-L-glutamate | cytosol | 2.1.1.- | metE [b3829] | -
peptide-methionine:thioredoxin-disulfide S-oxidoreductase | H2O + trdox + Peptide-L-methionine <=> trdrd + Peptide-L-methionine (R)-S-oxide | cytosol | 1.8.4.12 | msrB [b1778] | -
hydrogen peroxide reductase (thioredoxin) | H2O2 + trdrd => 2 H2O + trdox | cytosol | 1.11.1.- | trxA [b3781] | -